A KEGG organism pathway
Organism: Streptomyces sp. HU2014 (Prokaryotes > Bacteria > Actinomycetota > Streptomyces)
The steps and any description are KEGG's general ones. This genome's genes are matched to them by orthology.
Only part of this genome's gene assignments is listed here.

[Reaction sequence 1 (genes listed for only part of it)]
Step 1: L-Glutamate => 4-Aminobutanoate. Reaction R00261.
Step 2: 4-Aminobutanoate <=> Succinate semialdehyde. 4-Aminobutanoate + 2-Oxoglutarate <=> Succinate semialdehyde + L-Glutamate (R01648, EC 2.6.1.19). Catalysed by 4-aminobutyrate aminotransferase / (S)-3-amino-2-methylpropionate transaminase / 5-aminovalerate transaminase: gabT (M1P56_26290).
Step 3: Succinate semialdehyde => Succinate. Succinate semialdehyde + NAD+ + H2O <=> Succinate + NADH + H+ (R00713, EC 1.2.1.16). Catalysed by succinate-semialdehyde dehydrogenase / glutarate-semialdehyde dehydrogenase: M1P56_20130, M1P56_30410. Alternatively: Succinate semialdehyde + NADP+ + H2O <=> Succinate + NADPH + H+ (R00714, EC 1.2.1.16, 1.2.1.79). Catalysed by succinate-semialdehyde dehydrogenase / glutarate-semialdehyde dehydrogenase: M1P56_20130, M1P56_30410.

[Further reactions]
Acetyl-CoA <=> Acetoacetyl-CoA. 2 Acetyl-CoA <=> CoA + Acetoacetyl-CoA (R00238, EC 2.3.1.9). Catalysed by acetyl-CoA C-acetyltransferase: M1P56_22705.
Succinate <=> Fumarate. Quinone + Succinate <=> Hydroquinone + Fumarate (R02164, EC 1.3.5.1). Catalysed by succinate dehydrogenase flavoprotein subunit: sdhA (M1P56_30105).
Pyruvate => (S)-2-Acetolactate. (S)-2-Acetolactate + CO2 <=> 2 Pyruvate (R00226, EC 2.2.1.6). Catalysed by acetolactate synthase I/III small subunit: ilvN (M1P56_27020).
Pyruvate => Acetyl-CoA. 2 Reduced ferredoxin + Acetyl-CoA + CO2 + 2 H+ <=> 2 Oxidized ferredoxin + Pyruvate + CoA (R01196, EC 1.2.7.11). Catalysed by 2-oxoglutarate/2-oxoacid ferredoxin oxidoreductase subunit alpha: M1P56_00915.
Crotonoyl-CoA <=> (S)-3-Hydroxybutanoyl-CoA. (S)-3-Hydroxybutanoyl-CoA <=> Crotonoyl-CoA + H2O (R03026, EC 4.2.1.17). Catalysed by enoyl-CoA hydratase: M1P56_27255.
Crotonoyl-CoA => Butanoyl-CoA. Butanoyl-CoA + NADP+ <=> Crotonoyl-CoA + NADPH + H+ (R09738, EC 1.3.1.86). Catalysed by crotonyl-CoA reductase: ccrA (M1P56_21960), ccrA (M1P56_23300).

Name of this pathway: Butanoate metabolism - Streptomyces sp. HU2014
KEGG pathway sthu00650
Class: Metabolism > Carbohydrate metabolism
